AGORA2 Staphylococcus aureus M1374: Biotin metabolism
Organism: Staphylococcus aureus M1374
4 reactions and 5 genes.

1. 8-amino-7-oxononanoate synthase (AOXSr), EC 2.3.1.47
   L-alanine + H+ + Pimeloyl-CoA <=> 8-Amino-7-oxononanoate + CO2 + CoA  (cytosol)
   MetaNetX MNXR733

2. adenosylmethionine-8-amino-7-oxononanoate transaminase (AMAOTr), EC 2.6.1.62
   8-Amino-7-oxononanoate + S-Adenosyl-L-methionine <=> S-Adenosyl-4-methylthio-2-oxobutanoate + 7,8-Diaminononanoate  (cytosol)
   Genes: 1169275.3.2328.peg
   MetaNetX MNXR700

3. biotin-carboxyl-carrier-protein:carbon-dioxide ligase (ADP-forming) (BTNCLi)
   Holocarboxylase (biotin covalent bound to Lys residue of apoC) + ATP + Bicarbonate => ADP + Carboxybiotin-carboxyl-carrier protein + H+ + phosphate  (cytosol)
   Genes: WWO_RS11155 and unknown gene and WWO_RS10810 and WWO_RS11160

4. Biotin synthase (BTS4), EC 2.8.1.6
   S-Adenosyl-L-methionine + Dethiobiotin + Sulfur => Biotin + 5-Deoxyadenosine + H+ + L-methionine  (cytosol)
   Genes: 1169275.3.2327.peg
   MetaNetX MNXR81823